# De Novo Triacylglycerol Biosynthesis TG(a-21:0/a-17:0/12:0) (SMP0038300, PW039204)

Organism: Homo sapiens
Category: Metabolic

## Description
A triglyceride (TG, triacylglycerol, TAG, or triacylglyceride) is an ester derived from glycerol and three fatty acids. Triglycerides are the main constituents of body fat in humans and other animals, as well as vegetable fat. They are also present in the blood to enable the bidirectional transference of adipose fat and blood glucose from the liver, and are a major component of human skin oils. (Wikipedia) De novo biosynthesis of triglycerides is also known as the phosphatidic acid pathway, and it is mainly associated with the liver and adipose tissue. All membrane-localized enzymes are coloured dark green in the image. First, dihydroxyacetone phosphate (or glycerone phosphate) from glycolysis is used by the cytosolic enzyme glycerol-3-phosphate dehydrogenase [NAD(+)] to synthesize sn-glycerol 3-phosphate. Second, the mitochondrial outer membrane enzyme glycerol-3-phosphate acyltransferase esterifies an acyl-group to the sn-1 position of sn-glycerol 3-phosphate to form 1-acyl-sn-glycerol 3-phosphate (lysophosphatidic acid or LPA). The next three steps are localized to the endoplasmic reticulum membrane. The enzyme 1-acyl-sn-glycerol-3-phosphate acyltransferase converts LPA into phosphatidic acid (1,2-diacyl-sn-glycerol 3-phosphate) by esterifying an acyl-group to the sn-2 position of the glycerol backbone. Next, magnesium-dependent phosphatidate phosphatase catalyzes the conversion of phosphatidic acid into diacylglycerol. Last, the enzyme diacylglycerol O-acyltransferase synthesizes triacylglycerol from diacylglycerol and a fatty acyl-CoA.

## Reactions and transport
1. NADH + Dihydroxyacetone phosphate + Hydrogen Ion => NAD + Glycerol 3-phosphate; catalysed by Glycerol-3-phosphate dehydrogenase [NAD(+)], cytoplasmic (GPD1)
2. Anteisoheneicosanoyl-CoA + Glycerol 3-phosphate => Coenzyme A + LPA(a-21:0/0:0); catalysed by Glycerol-3-phosphate acyltransferase 1, mitochondrial (GPAM)
3. Anteisoheptadecanoyl-CoA + LPA(a-21:0/0:0) => Coenzyme A + PA(a-21:0/a-17:0); catalysed by 1-acyl-sn-glycerol-3-phosphate acyltransferase alpha (AGPAT1)
4. Water + PA(a-21:0/a-17:0) => DG(a-21:0/a-17:0/0:0) + Phosphate; catalysed by Phosphatidate phosphatase LPIN1 (LPIN1)
5. DG(a-21:0/a-17:0/0:0) + Lauroyl-CoA => Coenzyme A + TG(a-21:0/a-17:0/12:0); catalysed by Diacylglycerol O-acyltransferase 1 (DGAT1)

## Linked pathways
Glycolysis via Dihydroxyacetone phosphate

## Proteins
Glycerol-3-phosphate acyltransferase 1, mitochondrial (GPAM, Q9HCL2); Glycerol-3-phosphate dehydrogenase [NAD(+)], cytoplasmic (GPD1, P21695); 1-acyl-sn-glycerol-3-phosphate acyltransferase alpha (AGPAT1, Q99943); Diacylglycerol O-acyltransferase 1 (DGAT1, O75907); Phosphatidate phosphatase LPIN1 (LPIN1, Q14693)

## Metabolites
Anteisoheneicosanoyl-CoA; Anteisoheptadecanoyl-CoA; Coenzyme A; DG(a-21:0/a-17:0/0:0); Dihydroxyacetone phosphate; Glycerol 3-phosphate; Hydrogen Ion; LPA(a-21:0/0:0); Lauroyl-CoA; NAD; NADH; PA(a-21:0/a-17:0); Phosphate; TG(a-21:0/a-17:0/12:0); Water

## References
PMID 18238778, PMID 21873652, PMID 16214399, PMID 8944226, PMID 24549054, PMID 7772607, PMID 14702039, PMID 17974005